One subsystem of GCA_051201525.1 (dienerlab/2026_strain_course), a genome-scale metabolic model of an organism or community that the file does not name: 38 reactions and 2 genes.

1. Succinyl-CoA:acetyl-CoA C-acyltransferase, EC 2.3.1.16, 2.3.1.9
   CoA + 3-Oxoadipyl-CoA => Acetyl-CoA + Succinyl-CoA  (cytosol)
   Genes: CP170812_1_1181
   KEGG R00829; MetaNetX MNXR94967

2. acetyl-CoA:propanoyl-CoA 2-C-acetyltransferase, EC 2.3.1.16, 2.3.1.9
   Acetyl-CoA + Propionyl-CoA <=> CoA + 2-Methylacetoacetyl-CoA  (cytosol)
   Genes: CP170812_1_1181
   KEGG R00927; MetaNetX MNXR95195

3. butanoyl-CoA:acetyl-CoA C-butanoyltransferase, EC 2.3.1.16, 2.3.1.9
   Acetyl-CoA + Butyryl-CoA <=> CoA + 3-Oxohexanoyl-CoA  (cytosol)
   Genes: CP170812_1_1181
   KEGG R01177; MetaNetX MNXR95196

4. (S)-Hydroxyhexanoyl-CoA:NAD+ oxidoreductase, EC 1.1.1.35
   NAD + (S)-Hydroxyhexanoyl-CoA <=> H+ + NADH + 3-Oxohexanoyl-CoA  (cytosol)
   Genes: CP170812_1_1183
   KEGG R04748; MetaNetX MNXR100543

5. Octanoyl-CoA:acetyl-CoA C-acyltransferase, EC 2.3.1.16, 2.3.1.9
   Acetyl-CoA + Octanoyl-CoA <=> CoA + 3-Oxodecanoyl-CoA  (cytosol)
   Genes: CP170812_1_1181
   KEGG R03778; MetaNetX MNXR95198

6. (S)-Hydroxydecanoyl-CoA:NAD+ oxidoreductase, EC 1.1.1.35
   NAD + (S)-Hydroxydecanoyl-CoA <=> H+ + NADH + 3-Oxodecanoyl-CoA  (cytosol)
   Genes: CP170812_1_1183
   KEGG R04743; MetaNetX MNXR100545

7. myristoyl-CoA:acetylCoA C-myristoyltransferase, EC 2.3.1.16, 2.3.1.9
   Acetyl-CoA + Myristoyl-CoA <=> CoA + 3-Oxopalmitoyl-CoA  (cytosol)
   Genes: CP170812_1_1181
   KEGG R03991; MetaNetX MNXR95203

8. (S)-3-Hydroxyhexadecanoyl-CoA:NAD+ oxidoreductase, EC 1.1.1.35
   NAD + (S)-3-Hydroxyhexadecanoyl-CoA <=> H+ + NADH + 3-Oxopalmitoyl-CoA  (cytosol)
   Genes: CP170812_1_1183
   KEGG R04737; MetaNetX MNXR100548

9. Decanoyl-CoA:acetyl-CoA C-acyltransferase, EC 2.3.1.16, 2.3.1.9
   Acetyl-CoA + Decanoyl-CoA <=> CoA + 3-Oxododecanoyl-CoA  (cytosol)
   Genes: CP170812_1_1181
   KEGG R04742; MetaNetX MNXR95200

10. (S)-3-Hydroxydodecanoyl-CoA:NAD+ oxidoreductase, EC 1.1.1.35
   NAD + (S)-3-Hydroxydodecanoyl-CoA <=> H+ + NADH + 3-Oxododecanoyl-CoA  (cytosol)
   Genes: CP170812_1_1183
   KEGG R04741; MetaNetX MNXR100546

11. Hexanoyl-CoA:acetyl-CoA C-acyltransferase, EC 2.3.1.16, 2.3.1.9
   Acetyl-CoA + Hexanoyl-CoA <=> CoA + 3-Oxooctanoyl-CoA  (cytosol)
   Genes: CP170812_1_1181
   KEGG R04747; MetaNetX MNXR109092

12. (S)-Hydroxyoctanoyl-CoA:NAD+ oxidoreductase, EC 1.1.1.35
   NAD + (S)-Hydroxyoctanoyl-CoA <=> H+ + NADH + 3-Oxooctanoyl-CoA  (cytosol)
   Genes: CP170812_1_1183
   KEGG R04745; MetaNetX MNXR100544

13. rxn03796, EC 2.3.1.16, 2.3.1.9
   CoA + Benzoyl acetyl-CoA <=> H+ + Acetyl-CoA + Benzoyl-CoA  (cytosol)
   Genes: CP170812_1_1181
   KEGG R05506; MetaNetX MNXR109642

14. Acyl-CoA:acetyl-CoA C-acyltransferase, EC 2.3.1.16, 2.3.1.9
   Acetyl-CoA + Acyl-CoA <=> CoA + 3-Oxoacyl-CoA  (cytosol)
   Genes: CP170812_1_1181
   KEGG R00391; MetaNetX MNXR100928

15. (3S)-3-Hydroxyacyl-CoA:NAD+ oxidoreductase, EC 1.1.1.35
   NAD + (S)-3-Hydroxyacyl-CoA <=> H+ + NADH + 3-Oxoacyl-CoA  (cytosol)
   Genes: CP170812_1_1183
   KEGG R01778; MetaNetX MNXR100551

16. Lauroyl-CoA:acetyl-CoA C-acyltransferase, EC 2.3.1.16, 2.3.1.9
   Acetyl-CoA + Lauroyl-CoA <=> CoA + 3-Oxotetradecanoyl-CoA  (cytosol)
   Genes: CP170812_1_1181
   KEGG R03858; MetaNetX MNXR95201

17. (S)-3-Hydroxytetradecanoyl-CoA:NAD+ oxidoreductase, EC 1.1.1.35
   H+ + NADH + 3-Oxotetradecanoyl-CoA => NAD + (S)-3-Hydroxytetradecanoyl-CoA  (cytosol)
   Genes: CP170812_1_1183
   KEGG R04739; MetaNetX MNXR100547

18. rxn07681, EC 2.3.1.16, 2.3.1.9
   Acetyl-CoA + OPC6-CoA <=> CoA + 3-Oxo-OPC8-CoA  (cytosol)
   Genes: CP170812_1_1181
   KEGG R07891; MetaNetX MNXR111474

19. rxn07680, EC 1.1.1.35
   NAD + 3-Hydroxy-OPC8-CoA <=> H+ + NADH + 3-Oxo-OPC8-CoA  (cytosol)
   Genes: CP170812_1_1183
   KEGG R07890; MetaNetX MNXR111473

20. rxn07685, EC 2.3.1.16, 2.3.1.9
   Acetyl-CoA + OPC4-CoA <=> CoA + 3-Oxo-OPC6-CoA  (cytosol)
   Genes: CP170812_1_1181
   KEGG R07895; MetaNetX MNXR111478

21. rxn07684, EC 1.1.1.35
   NAD + 3-Hydroxy-OPC6-CoA <=> H+ + NADH + 3-Oxo-OPC6-CoA  (cytosol)
   Genes: CP170812_1_1183
   KEGG R07894; MetaNetX MNXR111477

22. rxn07689, EC 2.3.1.16, 2.3.1.9
   Acetyl-CoA + (+)-7-Isojasmonic acid CoA <=> CoA + 3-Oxo-OPC4-CoA  (cytosol)
   Genes: CP170812_1_1181
   KEGG R07899; MetaNetX MNXR111482

23. rxn07688, EC 1.1.1.35
   NAD + 3-Hydroxy-OPC4-CoA <=> H+ + NADH + 3-Oxo-OPC4-CoA  (cytosol)
   Genes: CP170812_1_1183
   KEGG R07898; MetaNetX MNXR111481

24. rxn07727, EC 2.3.1.16, 2.3.1.9
   Acetyl-CoA + (4Z,7Z,10Z,13Z,16Z,19Z)-Docosahexaenoyl-CoA <=> CoA + (6Z,9Z,12Z,15Z,18Z,21Z)-3-Oxotetracosahexa-6,9,12,15,18,21-enoyl-CoA  (cytosol)
   Genes: CP170812_1_1181
   KEGG R07937; MetaNetX MNXR111520

25. rxn07743, EC 2.3.1.16, 2.3.1.9
   Acetyl-CoA + (4Z,7Z,10Z,13Z,16Z)-Docosapentaenoyl-CoA <=> CoA + (6Z,9Z,12Z,15Z,18Z)-3-Oxotetracosapenta-6,9,12,15,18-enoyl-CoA  (cytosol)
   Genes: CP170812_1_1181
   KEGG R07953; MetaNetX MNXR111536

26. 7-methyl-3-oxo-6-octenoyl-CoA:acetyl-CoA C-acyltransferase, EC 2.3.1.16, 2.3.1.9
   CoA + 7-Methyl-3-oxo-6-octenoyl-CoA <=> Acetyl-CoA + 5-Methylhex-4-enoyl-CoA  (cytosol)
   Genes: CP170812_1_1181
   KEGG R08091; MetaNetX MNXR111670

27. 3-methylcrotonyl-CoA:acetyl-CoA C-acyltransferase, EC 2.3.1.16, 2.3.1.9
   CoA + 5-Methyl-3-oxo-4-hexenoyl-CoA <=> H+ + Acetyl-CoA + Dimethylacryloyl-CoA  (cytosol)
   Genes: CP170812_1_1181
   KEGG R08095; MetaNetX MNXR111674

28. (S)-3-Hydroxybutanoyl-CoA:NAD+ oxidoreductase, EC 1.1.1.35
   NAD + (S)-3-Hydroxybutyryl-CoA <=> H+ + NADH + Acetoacetyl-CoA  (cytosol)
   Genes: CP170812_1_1183
   KEGG R01975; MetaNetX MNXR100541

29. 3alpha,7alpha,24-trihydroxy-5beta-cholestanoyl-CoA:NAD+ oxidoreductase, EC 1.1.1.35
   NAD + 3alpha,7alpha,24-Trihydroxy-5beta-cholestanoyl-CoA <=> H+ + NADH + 3alpha,7alpha-Dihydroxy-5beta-24-oxocholestanoyl-CoA  (cytosol)
   Genes: CP170812_1_1183
   KEGG R04810; MetaNetX MNXR109134

30. acetyl-CoA C-acyltransferase, putative / 3-ketoacyl-CoA thiolase, putative, EC 2.3.1.16, 2.3.1.9
   CoA + 3alpha,7alpha-Dihydroxy-5beta-24-oxocholestanoyl-CoA => Propionyl-CoA + Chenodeoxyglycocholoyl-CoA  (cytosol)
   Genes: CP170812_1_1181

31. 3alpha,7alpha,12alpha,24-tetrahydroxy-5beta-cholestanoyl-CoA:NAD+ oxidoreductase, EC 1.1.1.35
   NAD + 3alpha,7alpha,12alpha,24-Tetrahydroxy-5beta-cholestanoyl-CoA <=> H+ + NADH + 3alpha,7alpha,12alpha-Trihydroxy-5beta-24-oxocholestanoyl-CoA  (cytosol)
   Genes: CP170812_1_1183
   KEGG R04812; MetaNetX MNXR109136

32. 3alpha,7alpha,12alpha,24-tetrahydroxy-5beta-cholestanoyl-CoA:NAD+ oxidoreductase, EC 1.1.1.35
   NAD + (24R,25R)-3alpha,7alpha,12alpha,24-Tetrahydroxy-5beta-cholestan-26- oyl-CoA <=> H+ + NADH + 3alpha,7alpha,12alpha-Trihydroxy-5beta-24-oxocholestanoyl-CoA  (cytosol)
   Genes: CP170812_1_1183

33. (3S)-3-Hydroxyacyl-CoA:NAD+ oxidoreductase, EC 1.1.1.35
   NAD + (Hydroxymethylphenyl)succinyl-CoA <=> H+ + NADH + Benzoylsuccinyl-CoA  (cytosol)
   Genes: CP170812_1_1183
   KEGG R05575; MetaNetX MNXR109693

34. (S)-3-hydroxyacyl-CoA:NAD+ oxidoreductase, EC 1.1.1.35
   H+ + NADH + 3-Oxoadipyl-CoA => NAD + (3S)-3-Hydroxyadipyl-CoA  (cytosol)
   Genes: CP170812_1_1183
   KEGG R06941; MetaNetX MNXR100555

35. 3-hydroxy-5-methylhex-4-enoyl-CoA:NAD+ oxidoreductase, EC 1.1.1.35
   NAD + 3-Hydroxy-5-methylhex-4-enoyl-CoA <=> H+ + NADH + 5-Methyl-3-oxo-4-hexenoyl-CoA  (cytosol)
   Genes: CP170812_1_1183
   KEGG R08094; MetaNetX MNXR111673

36. 3-hydroxyacyl-CoA dehydrogenase (3-oxooctadecanoyl-CoA), EC 1.1.1.35
   NAD + (S)-3-Hydroxyoctadecanoyl-CoA => H+ + NADH + 3-Oxostearoyl-CoA  (cytosol)
   Genes: CP170812_1_1183

37. 3-ketoacyl-CoA thiolase, EC 2.3.1.16, 2.3.1.9
   CoA + 3-Oxostearoyl-CoA => H+ + Acetyl-CoA + Palmitoyl-CoA  (cytosol)
   Genes: CP170812_1_1181

38. 3-Hydroxy-2-methylpropanoate:NAD+ oxidoreductase, EC 1.1.1.35
   NAD + (2R)-3-hydroxy-2-methylpropanoate <=> H+ + NADH + (2S)-2-methyl-3-oxopropanoate  (cytosol)
   Genes: CP170812_1_1183

Subsystem: cholesterol degradation to androstenedione II (cholesterol dehydrogenase)